1-Acyl-sn-glycero-3-phosphoglycerol (N-C18:0) metabolism (SMP0698391)

Organism: Tatumella ptyseos ATCC 33301
Category: Metabolite Pathway / Metabolic
Propagated by homology from SMP0653507

Description
The metabolism of 1-Acyl-sn-glycero-3-phosphoethanolamine compounds represents a tightly coordinated sequence of biosynthetic and degradative processes that connect lipid metabolism with central carbon pathways such as glycolysis. The pathway typically begins with the formation of glycerol 3-phosphate, generated through the NADPH-dependent reduction of dihydroxyacetone phosphate (DHAP) by glycerol-3-phosphate dehydrogenase, linking the lipid pathway to glycolytic intermediates. This glycerol 3-phosphate then serves as a foundational scaffold for phospholipid biosynthesis. In the first acylation step, glycerol-3-phosphate acyltransferase transfers an acyl group from a corresponding acyl-CoA (such as lauroyl-, myristoyl-, or palmitoyl-CoA) to the sn-1 position, producing a lysophosphatidic acid (LysoPA) species. A second acyl chain, typically unsaturated, is added at the sn-2 position by 1-acylglycerol-3-phosphate O-acyltransferase, forming a fully acylated phosphatidic acid (PA). This PA is then activated by CDP-diglyceride synthetase using cytidine triphosphate (CTP) to yield CDP-diacylglycerol (CDP-DG), a key intermediate in the biosynthesis of phospholipids. Through the action of phosphatidylserine synthase, L-serine is incorporated to form phosphatidylserine (PS), which is subsequently decarboxylated by phosphatidylserine decarboxylase to produce phosphatidylethanolamine (PE). This PE can then undergo N-acylation of its ethanolamine headgroup, catalyzed by phospholipase A1, which transfers an additional acyl group (often saturated) from an acyl-CoA to form 1-Acyl-sn-glycero-3-phosphoethanolamine (N-acyl-PE). At this point, the N-acyl-PE molecule may function as a membrane-associated signaling or structural lipid. However, it can also be routed back into central metabolism. Glycerophosphoryl diester phosphodiesterase hydrolyzes the compound to yield 1-acyl-sn-glycerol 3-phosphate, ethanolamine, and a proton. The liberated ethanolamine is further catabolized by ethanolamine ammonia-lyase, which converts it into acetaldehyde and ammonia. Acetaldehyde is then oxidized by acetaldehyde dehydrogenase in the presence of NAD⁺ and Coenzyme A to form acetyl-CoA, a core metabolic intermediate that feeds directly into the TCA cycle or glycolysis via the acetyl-CoA.